Organism: Homo sapiens
Category: Metabolic

Description:
A triglyceride (TG, triacylglycerol, TAG, or triacylglyceride) is an ester derived from glycerol and three fatty acids. Triglycerides are the main constituents of body fat in humans and other animals, as well as vegetable fat. They are also present in the blood to enable the bidirectional transference of adipose fat and blood glucose from the liver, and are a major component of human skin oils. (Wikipedia) De novo biosynthesis of triglycerides is also known as the phosphatidic acid pathway, and it is mainly associated with the liver and adipose tissue. All membrane-localized enzymes are coloured dark green in the image. First, dihydroxyacetone phosphate (or glycerone phosphate) from glycolysis is used by the cytosolic enzyme glycerol-3-phosphate dehydrogenase [NAD(+)] to synthesize sn-glycerol 3-phosphate. Second, the mitochondrial outer membrane enzyme glycerol-3-phosphate acyltransferase esterifies an acyl-group to the sn-1 position of sn-glycerol 3-phosphate to form 1-acyl-sn-glycerol 3-phosphate (lysophosphatidic acid or LPA). The next three steps are localized to the endoplasmic reticulum membrane. The enzyme 1-acyl-sn-glycerol-3-phosphate acyltransferase converts LPA into phosphatidic acid (1,2-diacyl-sn-glycerol 3-phosphate) by esterifying an acyl-group to the sn-2 position of the glycerol backbone. Next, magnesium-dependent phosphatidate phosphatase catalyzes the conversion of phosphatidic acid into diacylglycerol. Last, the enzyme diacylglycerol O-acyltransferase synthesizes triacylglycerol from diacylglycerol and a fatty acyl-CoA.

Reactions and transport:
1. NADH + Dihydroxyacetone phosphate + Hydrogen Ion => NAD + Glycerol 3-phosphate; enzyme: Glycerol-3-phosphate dehydrogenase [NAD(+)], cytoplasmic (GPD1)
2. alpha-Linolenoyl-CoA + Glycerol 3-phosphate => Coenzyme A + LPA(18:3(9Z,12Z,15Z)/0:0); enzyme: Glycerol-3-phosphate acyltransferase 1, mitochondrial (GPAM)
3. Gondoyl-CoA + LPA(18:3(9Z,12Z,15Z)/0:0) => Coenzyme A + PA(18:3(9Z,12Z,15Z)/20:1(11Z)); enzyme: 1-acyl-sn-glycerol-3-phosphate acyltransferase alpha (AGPAT1)
4. PA(18:3(9Z,12Z,15Z)/20:1(11Z)) + Water => DG(18:3(9Z,12Z,15Z)/20:1(11Z)/0:0) + Phosphate; enzyme: Phosphatidate phosphatase LPIN1 (LPIN1)
5. DG(18:3(9Z,12Z,15Z)/20:1(11Z)/0:0) + Eicosatetraenoyl-CoA => Coenzyme A + TG(18:3(9Z,12Z,15Z)/20:1(11Z)/20:4(8Z,11Z,14Z,17Z)); enzyme: Diacylglycerol O-acyltransferase 1 (DGAT1)

Linked pathways:
Glycolysis via Dihydroxyacetone phosphate

Proteins:
Glycerol-3-phosphate acyltransferase 1, mitochondrial (GPAM, Q9HCL2); Glycerol-3-phosphate dehydrogenase [NAD(+)], cytoplasmic (GPD1, P21695); 1-acyl-sn-glycerol-3-phosphate acyltransferase alpha (AGPAT1, Q99943); Diacylglycerol O-acyltransferase 1 (DGAT1, O75907); Phosphatidate phosphatase LPIN1 (LPIN1, Q14693)

Metabolites:
Coenzyme A; DG(18:3(9Z,12Z,15Z)/20:1(11Z)/0:0); Dihydroxyacetone phosphate; Eicosatetraenoyl-CoA; Glycerol 3-phosphate; Gondoyl-CoA; Hydrogen Ion; LPA(18:3(9Z,12Z,15Z)/0:0); NAD; NADH; PA(18:3(9Z,12Z,15Z)/20:1(11Z)); Phosphate; TG(18:3(9Z,12Z,15Z)/20:1(11Z)/20:4(8Z,11Z,14Z,17Z)); Water; alpha-Linolenoyl-CoA

References:
PMID 18238778, PMID 21873652, PMID 16214399, PMID 8944226, PMID 24549054, PMID 7772607, PMID 14702039, PMID 17974005

Pathway: De Novo Triacylglycerol Biosynthesis TG(18:3(9Z,12Z,15Z)/20:1(11Z)/20:4(8Z,11Z,14Z,17Z)) (SMP0025684, PW026559)